Pathway: Vancomycin resistance - Cellulophaga baltica 18
KEGG pathway cbat01502
Organism: Cellulophaga baltica 18 (Prokaryotes > Bacteria > Bacteroidota > Cellulophaga)
Genes are placed on KEGG's reference pathway by orthology. The organism may not use every step.
Class: Human Diseases > Drug resistance: antimicrobial

Vancomycin (VCM) is a glycopeptide antibiotic agent that inhibits the synthesis of peptidolgycan in the production of bacterial cell walls. It is active in most Gram-positive bacteria and acts by binding to the D-Ala-D-Ala C-terminus of pentapeptide, thus blocking the addition of subunits to the peptidoglycan backbone. The resistance to VCM was first described among enterococci in the late 1980s in Europe. Subsequently, vancomycin-resistant enteococci (VRE) have been observed in many countries. The genes encoding resistance are carried on plasmids that can tranfer themselves from cell to cell and on tranponsons that can jump from plamids to the chromosome. Up to now, at least six resistance operon types are characterized, namely VanA, VanB, VanC, VanD, VanE and VanG. The VanA and VanB operons are detected on plasmids or in the chromosome, whereas the rest are found in the chromosome. In addition, Streptomyces, which is non-pathogenic, non-glycopeptide-producing actinomycete, also shows high-level resistance to VCM. In Streptomyces, novel genes (vanK and vanJ) are characterized with no counterparts found in the resistance clusters of pathogenic bacteria. The expression of vancomycin resistance pathway is induced by the VanS-VanR two component system, and D-Ala-D-Lac or D-Ala-D-Ser dipsipeptides are formed in place of D-Ala-D-Ala dipeptide. Thus, VCM cannot bind to pentadepsipeptide[D-Lac] or pentadepsipeptide[D-Ser]. The D-Ala-D-Lac variation shows high levels of resistance to VCM, especially in VanA type, wheras the D-Ala-D-Ser variation shows low levels of resistance. The modified pepidoglycan can interact with cross-linking enzymes (PBPs), thus cell wall is successfully formed.

## Genes
- M666_12085: peptidase M15 [K08641; EC 3.4.13.22]
- M666_09000: D-alanine--D-alanine ligase [K01921; EC 6.3.2.4]
- M666_04350: alanine racemase [K01775; EC 5.1.1.1]
- M666_01690: UDP-N-acetylmuramoyl-tripeptide--D-alanyl-D-alanine ligase [K01929; EC 6.3.2.10]
- M666_08400: phospho-N-acetylmuramoyl-pentapeptide-transferase [K01000; EC 2.7.8.13]
- M666_08415: UDP-diphospho-muramoylpentapeptide beta-N-acetylglucosaminyltransferase [K02563; EC 2.4.1.227]
- M666_11090: endonuclease [K18353]
- M666_11190: vancomycin resistance protein [K18346]
